Organism: Saccharomyces cerevisiae S288C
Source: YMDB

Proteins:
Probable 1-acyl-sn-glycerol-3-phosphate acyltransferase (SLC1, YDL052C, P33333); Glycerol-3-phosphate O-acyltransferase 1 (GPT1, YBL011W, P32784); Glycerol-3-phosphate O-acyltransferase 2 (GPT2, YKR067W, P36148); Lysophospholipid acyltransferase (ALE1, YOR175C, Q08548); CDP-diacylglycerol--glycerol-3-phosphate 3-phosphatidyltransferase (PGS1, YCL004W, P25578); Phosphatidate cytidylyltransferase (CDS1, YBR029C, P38221); Cardiolipin synthase (CRD1, YDL142C, Q07560); Lipase 5 (TGL5, YOR081C, Q12043); Lipase 4 (TGL4, YKR089C, P36165); Phosphatidylglycerophosphatase GEP4, mitochondrial (GEP4, YHR100C, P38812); Taz1p (N1NWI7); Cld1p (N1P9W4); Mitochondrial distribution and morphology protein 35 (MDM35, YKL053C-A, O60200); Mitochondrial distribution and morphology protein 10 (MDM10, YAL010C, P18409); Maintenance of mitochondrial morphology protein 1 (MMM1, YLL006W, P41800); Mitochondrial distribution and morphology protein 34 (MDM34, YGL219C, P53083); Phosphatidate cytidylyltransferase, mitochondrial (TAM41, YGR046W, P53230); Protein UPS1, mitochondrial (UPS1, YLR193C, Q05776); Lysophosphatidic acid:oleoyl-CoA acyltransferase 1 (LOA1, YPR139C, Q06508); Mitochondrial distribution and morphology protein 12 (MDM12, YOL009C, Q92328)

Metabolites:
Coenzyme A; Glycerol 3-phosphate; Pyrophosphate; LPA(16:0/0:0); Cytidine triphosphate; Palmityl-CoA; Dihydroxyacetone phosphate; Cytidine monophosphate; NADPH; NADP; hexadec-2-enoyl-CoA; palmitoyl-CoA; hydron; water; phosphate; PA(16:0/16:1(9Z)); CL(12:0/20:1(11Z)/12:0/20:1(11Z)); 1-MLCL(0:0/16:0/16:0/16:0); 2-MLCL(16:0/16:0/16:0/0:0); CDP-DG(12:0/20:1(11Z)); PA(12:0/20:1(11Z)); PGP(12:0/20:1(11Z)); PG(12:0/20:1(11Z)); Glycerone phosphate

Reactions of these enzymes among the pathway's metabolites:
1. PA(12:0/20:1(11Z)) + Hydrogen Ion + Cytidine triphosphate => Pyrophosphate + CDP-DG(12:0/20:1(11Z)); enzyme: Phosphatidate cytidylyltransferase (CDS1), Phosphatidate cytidylyltransferase, mitochondrial (TAM41)
2. CDP-DG(12:0/20:1(11Z)) + Glycerol 3-phosphate => PGP(12:0/20:1(11Z)) + Hydrogen Ion + Cytidine monophosphate; enzyme: CDP-diacylglycerol--glycerol-3-phosphate 3-phosphatidyltransferase (PGS1)
3. PGP(12:0/20:1(11Z)) + Water => Phosphate + PG(12:0/20:1(11Z)); enzyme: Phosphatidylglycerophosphatase GEP4, mitochondrial (GEP4)
4. PG(12:0/20:1(11Z)) + CDP-DG(12:0/20:1(11Z)) => Cytidine monophosphate + Hydrogen Ion + CL(12:0/20:1(11Z)/12:0/20:1(11Z)); enzyme: Cardiolipin synthase (CRD1)
5. CL(12:0/20:1(11Z)/12:0/20:1(11Z)) => 1-MLCL(0:0/16:0/16:0/16:0); enzyme: Cld1p (N1P9W4)
6. 2-MLCL(16:0/16:0/16:0/0:0) => CL(12:0/20:1(11Z)/12:0/20:1(11Z)); enzyme: Taz1p (N1NWI7)

Pathway: Cardiolipin Biosynthesis CL(12:0/20:1(11Z)/12:0/20:1(11Z)) (PW008043)